Primary bile acid biosynthesis in Pseudomonas fluorescens (strain Pf0-1)
Subsystem of Path2Models BMID000000141144, a genome-scale metabolic model of Pseudomonas fluorescens (strain Pf0-1). It holds 2 reactions and 1 gene.
The model assigns no subsystems; reactions are grouped by the KEGG pathway of their KEGG reaction, so a group may be only a fragment of its pathway. Arrows are two-way because the pipeline did not curate directions.

- (25R)-3alpha,7alpha-dihydroxy-5beta-cholestan-26-oyl-CoA(4-) ⇌ (25S)-3α,7α-dihydroxy-5β-cholestanoyl-CoA in the intracellular. 3alpha,7alpha-dihydroxy-5beta-cholestanoyl-CoA 25-epimerase (EC 5.1.99.4), encoded by MetaCyc_GJBD_4295_MONOMER. KEGG R08739.
- (25R)-3alpha,7alpha,12alpha-trihydroxy-5beta-cholestan-26-oyl-CoA(4-) ⇌ (25S)-3α,7α,12α-trihydroxy-5β-cholestanoyl-CoA in the intracellular. 3alpha,7alpha,12alpha-trihydroxy-5beta-cholestan-26-oyl-CoA 25-epimerase (EC 5.1.99.4), encoded by MetaCyc_GJBD_4295_MONOMER. KEGG R08734.